AGORA2 Streptococcus sanguinis SK36: Starch and sucrose metabolism
Organism: Streptococcus sanguinis SK36
18 reactions and 13 genes.

reaction | equation | compartment | EC | gene rule | PMID
Amylomaltase (maltotriose) | Maltose + maltotriose => D-glucose + Maltotetraose | cytosol | 2.4.1.25 | g.1182.peg.1087 | -
beta-glucosidase (methyl-alpha-D-glucoside) | H2O + alpha-Methyl-D-glucoside <=> D-glucose + methanol | cytosol | 3.2.1.21 | g.1182.peg.621 or g.1182.peg.1061 | -
beta-glucosidase | H2O + beta-Methylglucoside <=> D-glucose + methanol | cytosol | 3.2.1.21 | g.1182.peg.621 or g.1182.peg.1061 | -
Maltose phosphorylase | Maltose + phosphate <=> beta D-Glucose 1-phosphate + D-glucose | cytosol | 2.4.1.8 | g.1182.peg.1982 | -
Amylomaltase (maltotetraose) | Maltose + Maltotetraose => D-glucose + maltopentaose | cytosol | 2.4.1.25 | g.1182.peg.1087 | -
Amylomaltase (maltopentaose) | Maltose + maltopentaose => D-glucose + Maltohexaose | cytosol | 2.4.1.25 | g.1182.peg.1087 | -
Amylomaltase (maltohexaose) | Maltose + Maltohexaose => D-glucose + maltoheptaose | cytosol | 2.4.1.25 | g.1182.peg.1087 | -
Maltodextrin phosphorylase (maltoheptaose) | maltoheptaose + phosphate <=> D-Glucose 1-phosphate + Maltohexaose | cytosol | 2.4.1.1 | g.1182.peg.1643 | -
3 phospho D glyceroyl phosphate alpha D glucose 1 phosphate 6 phosphotransferase | 3-Phospho-D-glyceroyl phosphate + D-Glucose 1-phosphate <=> 3-Phospho-D-glycerate + Alpha-D-Glucose 1,6-bisphosphate | cytosol | - | g.1182.peg.2203 | -
Maltodextrin phosphorylase (maltopentaose) | maltopentaose + phosphate <=> D-Glucose 1-phosphate + Maltotetraose | cytosol | 2.4.1.1 | g.1182.peg.1643 | -
Maltodextrin phosphorylase (maltohexaose) | Maltohexaose + phosphate <=> D-Glucose 1-phosphate + maltopentaose | cytosol | 2.4.1.1 | g.1182.peg.1643 | -
1,4-beta-D-Glucan glucohydrolase | cellobiose + H2O => 2 D-glucose | cytosol | 3.2.1.21 | g.1182.peg.621 or g.1182.peg.1061 | -
beta-fructofuranosidase | H2O + Sucrose 6-phosphate => D-Fructose + D-Glucose 6-phosphate | cytosol | 3.2.1.26 | g.1182.peg.1196 or g.1182.peg.1905 | -
glycogen synthase (ADPGlc) | ADP alpha-D-glucoside(2-) => ADP + Glycogen + H+ | cytosol | 2.4.1.21 | g.1182.peg.1231 | -
glycogen phosphorylase | Glycogen + phosphate => D-Glucose 1-phosphate | cytosol | - | g.1182.peg.1643 or g.1182.peg.1858 | -
maltose-6-phosphate hydrolase | H2O + Maltose 6-phosphate => D-Glucose 6-phosphate + D-glucose | cytosol | 3.2.1.122 | - | -
maltose O-acetyltransferase | Acetyl-CoA + Maltose <=> Acetyl-maltose + CoA | cytosol | 2.3.1.79 | g.1182.peg.23 or g.1182.peg.1885 | -
trehalose-6-phosphate hydrolase | H2O + alpha,alpha-Trehalose 6-phosphate => D-Glucose 6-phosphate + D-glucose | cytosol | 3.2.1.93 | g.1182.peg.976 | -